# Degradation of aromatic compounds - Populus euphratica (Euphrates poplar)
KEGG pathway peu01220
Organism: Populus euphratica (Euphrates poplar) (Eukaryotes > Plants > Eudicots > Willow family)
The steps and any description are KEGG's general ones. This genome's genes are matched to them by orthology.
Class: Pathway map

Microorganisms are known to be capable of degrading diverse chemical substances including man-made chemicals in the environment that are mostly aromatic compounds. This diagram illustrates combination patterns of reaction modules for biodegradation of aromatic compounds, consisting of three main types of ring dihydroxylation modules, followed by meta- or ortho-cleavage modules, together with an optional preprocessing module for converting methyl group to carboxyl group on the aromatic ring.

Reactions:
trans-Cinnamate => 4-Coumarate. trans-Cinnamate + [Reduced NADPH---hemoprotein reductase] + Oxygen <=> 4-Coumarate + [Oxidized NADPH---hemoprotein reductase] + H2O (R02253, EC 1.14.14.91). Catalysed by trans-cinnamate 4-monooxygenase: 105118872, 105120907, C4H (105123239), 105137660.
6-Hydroxyhexanoic acid => Adipate semialdehyde. 6-Hydroxyhexanoic acid + NADP+ <=> Adipate semialdehyde + NADPH + H+ (R05231, EC 1.1.1.2). Catalysed by alcohol dehydrogenase (NADP+): 105112384, 105115253, 105116690, 105116692, 105119262, 105123673, 105126230.
1-Hydroxymethylnaphthalene => 1-Naphthaldehyde. 1-Hydroxymethylnaphthalene + NAD+ <=> 1-Naphthaldehyde + NADH + H+ (R06917, EC 1.1.1.1). Catalysed by S-(hydroxymethyl)glutathione dehydrogenase / alcohol dehydrogenase: 105115047, 105116771, 105116772, 105118847, 105120929, 105125660, 105132883, 105133363.
(2-Naphthyl)methanol => 2-Naphthaldehyde. (2-Naphthyl)methanol + NAD+ <=> 2-Naphthaldehyde + NADH + H+ (R06927, EC 1.1.1.1). Catalysed by S-(hydroxymethyl)glutathione dehydrogenase / alcohol dehydrogenase: 105115047, 105116771, 105116772, 105118847, 105120929, 105125660, 105132883, 105133363.
Cinnamoyl-CoA => p-Coumaroyl-CoA. Cinnamoyl-CoA + [Reduced NADPH---hemoprotein reductase] + Oxygen <=> p-Coumaroyl-CoA + [Oxidized NADPH---hemoprotein reductase] + H2O (R08815, EC 1.14.14.91). Catalysed by trans-cinnamate 4-monooxygenase: 105118872, 105120907, C4H, 105137660.
